# Citrate cycle (TCA cycle) - Thermotoga maritima Tma200
KEGG pathway tmx00020
Organism: Thermotoga maritima Tma200 (Prokaryotes > Bacteria > Thermotogota > Thermotoga)
The steps and any description are KEGG's general ones. This genome's genes are matched to them by orthology.
Class: Metabolism > Carbohydrate metabolism

[Citrate cycle (TCA cycle, Krebs cycle) (module M00009, partly present)]
1) Acetyl-CoA + Oxaloacetate <=> Citrate. Citrate + CoA <=> Acetyl-CoA + H2O + Oxaloacetate (R00351, EC 2.3.3.5). Catalysed by 2-methylcitrate synthase: THMC_0297.
2) Citrate <=> Isocitrate. Reaction R01325 then R01900 or R01324. No gene is listed for this step.
3) Isocitrate => 2-Oxoglutarate. Isocitrate + NADP+ <=> Oxalosuccinate + NADPH + H+ (R01899, EC 1.1.1.42). Catalysed by isocitrate dehydrogenase: THMC_1172. Then: Oxalosuccinate <=> 2-Oxoglutarate + CO2 (R00268, EC 1.1.1.42). Catalysed by isocitrate dehydrogenase: THMC_1172. Alternatively: Isocitrate + NADP+ <=> 2-Oxoglutarate + CO2 + NADPH + H+ (R00267, EC 1.1.1.42). Catalysed by isocitrate dehydrogenase: THMC_1172.
4) 2-Oxoglutarate + Enzyme N6-(lipoyl)lysine => [Dihydrolipoyllysine-residue succinyltransferase] S-succinyldihydrolipoyllysine. Reaction R00621 then R03316 or R01700. No gene is listed for this step.
5) [Dihydrolipoyllysine-residue succinyltransferase] S-succinyldihydrolipoyllysine <=> Succinyl-CoA + Enzyme N6-(dihydrolipoyl)lysine. Reaction R02570. No gene is listed for this step.
6) Enzyme N6-(dihydrolipoyl)lysine <=> Enzyme N6-(lipoyl)lysine. Enzyme N6-(dihydrolipoyl)lysine + NAD+ <=> Enzyme N6-(lipoyl)lysine + NADH + H+ (R07618, EC 1.8.1.4). Catalysed by dihydrolipoyl dehydrogenase: THMC_0388.
  Alternative to steps 4-5: 2-Oxoglutarate <=> Succinyl-CoA. 2 Reduced ferredoxin + Succinyl-CoA + CO2 + 2 H+ <=> 2 Oxidized ferredoxin + 2-Oxoglutarate + CoA (R01197, EC 1.2.7.11, 1.2.7.3). Catalysed by 2-oxoglutarate/2-oxoacid ferredoxin oxidoreductase subunit alpha: THMC_0900, THMC_1189, THMC_1801; 2-oxoglutarate/2-oxoacid ferredoxin oxidoreductase subunit beta: THMC_0411, THMC_1190, THMC_1802; 2-oxoglutarate ferredoxin oxidoreductase subunit delta: THMC_0901, THMC_1800; 2-oxoglutarate ferredoxin oxidoreductase subunit gamma: THMC_0412, THMC_1803.
7) Succinyl-CoA <=> Succinate. Reaction R00405 or R00432 or R00727 or R10343. No gene is listed for this step.
8) Succinate <=> Fumarate. Reaction R02164. No gene is listed for this step.
9) Fumarate <=> (S)-Malate. (S)-Malate <=> Fumarate + H2O (R01082, EC 4.2.1.2). Catalysed by fumarate hydratase subunit alpha: THMC_0553; fumarate hydratase subunit beta: THMC_0554.
10) (S)-Malate => Oxaloacetate. Reaction R00342 or R00361. No gene is listed for this step.

[Further reactions]
  Pyruvate <=> Acetyl-CoA. 2 Reduced ferredoxin + Acetyl-CoA + CO2 + 2 H+ <=> 2 Oxidized ferredoxin + Pyruvate + CoA (R01196, EC 1.2.7.1, 1.2.7.11). Catalysed by pyruvate ferredoxin oxidoreductase alpha subunit: porA (THMC_0013); pyruvate ferredoxin oxidoreductase beta subunit: THMC_0014; pyruvate ferredoxin oxidoreductase delta subunit: THMC_0012; pyruvate ferredoxin oxidoreductase gamma subunit: THMC_0011; 2-oxoglutarate/2-oxoacid ferredoxin oxidoreductase subunit alpha: THMC_0900, THMC_1189, THMC_1801; 2-oxoglutarate/2-oxoacid ferredoxin oxidoreductase subunit beta: THMC_0411, THMC_1190, THMC_1802.

[Modules complete in this genome]
  Pyruvate oxidation, pyruvate => acetyl-CoA (M00307)
